A KEGG organism pathway
Organism: Pantoea vagans FDAARGOS_160 (Prokaryotes > Bacteria > Enterobacteria > Pantoea)
Projected from a reference pathway through KEGG orthologs, so not all of it need apply to this organism.

[Reaction sequence 1]
1. Acetyl-CoA <=> Acetyl phosphate. Acetyl-CoA + Orthophosphate <=> CoA + Acetyl phosphate (R00230, EC 2.3.1.8). Catalysed by phosphate acetyltransferase: AL522_17600.
2. Acetyl phosphate <=> Acetate. ATP + Acetate <=> ADP + Acetyl phosphate (R00315, EC 2.7.2.1). Catalysed by acetate kinase: AL522_17595.

[Further reactions]
- Taurine => 5-L-Glutamyl-taurine. (5-L-Glutamyl)-peptide + Taurine <=> Peptide + 5-L-Glutamyl-taurine (R01687, EC 2.3.2.2). Catalysed by gamma-glutamyltranspeptidase / glutathione hydrolase: AL522_04840, AL522_22125.
- Taurine => Aminoacetaldehyde + Sulfite. Taurine + 2-Oxoglutarate + Oxygen <=> Sulfite + Aminoacetaldehyde + Succinate + CO2 (R05320, EC 1.14.11.17). Catalysed by taurine dioxygenase: AL522_21705.

Name of this pathway: Taurine and hypotaurine metabolism - Pantoea vagans FDAARGOS_160
KEGG pathway pagg00430
Class: Metabolism > Metabolism of other amino acids

[Modules complete in this genome]
- Phosphate acetyltransferase-acetate kinase pathway, acetyl-CoA => acetate (M00579)
